AGORA 1.03 Prevotella enoeca JCM 12259: Vitamin B12 metabolism
Organism: Prevotella enoeca JCM 12259
8 reactions and 5 genes.

- ATP + Cobinamide + proton <=> Adenosyl cobinamide + triphosphate(5-) in the cytosol. Cobinamide adenyltransferase (EC 2.5.1.17), encoded by unknown gene.
- Adenosyl cobinamide + ATP => Adenosyl cobinamide phosphate + ADP + proton in the cytosol. Adenosyl cobinamide kinase (EC 2.7.1.156), encoded by g.242258.CDS.2841.
- Adenosyl cobinamide phosphate + GTP + proton => Adenosine-GDP-cobinamide + Diphosphate in the cytosol. Adenosyl cobinamide phosphate guanyltransferase (EC 2.7.7.62), encoded by g.242258.CDS.2841.
- Adenosine-GDP-cobinamide + N1-(alpha-D-ribosyl)-5,6-dimethylbenzimidazole => Adenosylcobalamin + GMP + proton in the cytosol. Adenosylcobalamin 5-phosphate synthase (EC 2.7.8.26), encoded by g.242258.CDS.2594.
- Adenosyl cobinamide + GTP => Adenosyl cobinamide phosphate + GDP + proton in the cytosol. Adenosyl cobinamide kinase (GTP), encoded by g.242258.CDS.2841.
- cobalt-precorrin 8 <=> Cobyrinate in the cytosol. precorrin-8X methylmutase (EC 5.4.99.60), encoded by g.242258.CDS.1922.
- proton + Precorrin 8 => Hydrogenobyrinate in the cytosol. precorrin-8X methylmutase (EC 5.4.99.61), encoded by g.242258.CDS.1922.
- N1-(5-Phospho-alpha-D-ribosyl)-5,6-dimethylbenzimidazole + Water => hydrogenphosphate + N1-(alpha-D-ribosyl)-5,6-dimethylbenzimidazole in the cytosol. alpha-ribazole 5-phosphate phosphatase (EC 3.1.3.73), encoded by g.242258.CDS.957 or g.242258.CDS.2487.

Genes: g.242258.CDS.2841, g.242258.CDS.2594, g.242258.CDS.1922, g.242258.CDS.957, g.242258.CDS.2487